One subsystem of 1261064.4 (emmamglass/bacterialvaginosis_interactions), a genome-scale metabolic model of Gardnerella vaginalis JCP8066: 3 reactions and 5 genes.
The model file names no subsystems; reactions are grouped by the subsystem or pathway that their identifiers have in BiGG, VMH, KEGG or MetaCyc, so a group may be only a fragment of its pathway.
The model names genes by KEGG entries, such as pacd:EGX94_09825. These are probably homologs, not this organism's own genes.

1. Udp-N-Acetylmuramoyl-L-Alanyl-D-Glutamate:(L)-Meso-2,6-Diaminoheptanedioate Gamma-Ligase (Adp-Forming), EC 6.3.2.13
   meso-2,6-Diaminopimelate + UDP-N-acetylmuramoyl-L-alanyl-D-glutamate + ATP → UDP-N-acetylmuramoyl-L-alanyl-D-gamma-glutamyl-meso-2-6-diaminopimelate + ADP + Phosphate + H+  (cytosol)
   Genes: pacd:EGX94_09825 or blo:BL1356

2. UDP-N-acetylmuramoyl-L-alanyl-D-glutamyl-meso-2,6-diaminopimeloyl-D-alanyl-D-alanine synthetase, EC 6.3.2.10, 6.3.2.15
   ATP + Ala-Ala + UDP-N-acetylmuramoyl-L-alanyl-D-gamma-glutamyl-meso-2-6-diaminopimelate ⇌ ADP + Phosphate + H+ + UDP-N-acetylmuramoyl-L-alanyl-D-glutamyl-6-carboxy-L-lysyl-D-alanyl- D-alanine  (cytosol)
   Genes: slac:SKTS_14590 or gvh:HMPREF9231_1087

3. N-Succinyl-LL-2,6-diaminoheptanedioate amidohydrolase, EC 3.5.1.18
   N-Succinyl-L-2,6-diaminopimelate + H2O ⇌ LL-2,6-Diaminopimelate + Succinate  (cytosol)
   Genes: sgo:SGO_0459

Genes: pacd:EGX94_09825, blo:BL1356, sgo:SGO_0459, slac:SKTS_14590, gvh:HMPREF9231_1087

Subsystem: Lysine biosynthesis